One subsystem of Path2Models BMID000000142131, a genome-scale metabolic model of Spirochaeta thermophila (strain ATCC 700085 / DSM 6578 / Z-1203): 4 reactions and 2 genes.
The model assigns no subsystems; reactions are grouped by the KEGG pathway of their KEGG reaction, so a group may be only a fragment of its pathway. Arrows are two-way because the pipeline did not curate directions.

- glycerone phosphate <-> D-glyceraldehyde 3-phosphate in the intracellular. D-glyceraldehyde-3-phosphate aldose-ketose-isomerase (EC 5.3.1.1), encoded by Spith_1006.
- H2O + 1D-myo-inositol 3-phosphate(2-) <-> myo-inositol + phosphate in the intracellular. 1D-myo-Inositol 3-phosphate phosphohydrolase (EC 3.1.3.25), encoded by Spith_0671.
- H2O + 1D-myo-inositol 4-phosphate(2-) <-> myo-inositol + phosphate in the intracellular. 1D-myo-Inositol 4-phosphate phosphohydrolase (EC 3.1.3.25), encoded by Spith_0671.
- H2O + 1D-myo-inositol 1-phosphate(2-) <-> myo-inositol + phosphate in the intracellular. 1D-myo-Inositol 1-phosphate phosphohydrolase (EC 3.1.3.25), encoded by Spith_0671.

Subsystem: Inositol phosphate metabolism